AGORA2 Salmonella enterica subsp enterica serovar Gallinarum str 9184: Arginine and proline metabolism
Organism: Salmonella enterica subsp enterica serovar Gallinarum str 9184
45 reactions and 70 genes.

- 1-Pyrroline-4-hydroxy-2-carboxylate + Water + proton <-> 2,5-Dioxopentanoate + Ammonium in the cytosol. 1-Pyrroline-4-hydroxy-2-carboxylate aminohydrolase (decyclizing) (EC 3.5.4.22), encoded by SEEG9184_RS18700.
- 5-Deoxyadenosine + Water -> 5-deoxyribose + Adenine in the cytosol. 5-deoxyadenosine nuclosidase, no gene assigned.
- N(2)-acetyl-L-ornithine + 2-Oxoglutarate <-> 2-acetamido-5-oxopentanoate + L-glutamate in the cytosol. acetylornithine transaminase (EC 2.6.1.11), encoded by 685040.3.4379_7.peg.
- ATP + L-glutamate -> ADP + L-Glutamate 5-phosphate in the cytosol. glutamate 5-kinase (EC 2.7.2.11), encoded by 685040.3.2312.peg.
- L-Glutamate 5-phosphate + proton + Nicotinamide adenine dinucleotide phosphate - reduced <-> L-Glutamate 5-semialdehyde + Nicotinamide adenine dinucleotide phosphate + hydrogenphosphate in the cytosol. Glutamate-5-semialdehyde dehydrogenase, reversible (EC 1.2.1.41), encoded by 685040.3.2313.peg.
- N(2)-acetyl-L-ornithine + L-glutamate <-> N-acetyl-L-glutamate(2-) + Ornithine in the cytosol. ornithine transacetylase (EC 2.3.1.35), encoded by 685040.3.4378.peg.
- N-acetyl-L-glutamate(2-) + ATP -> N-acetyl-L-gamma-glutamyl phosphate(3-) + ADP in the cytosol. acetylglutamate kinase (EC 2.7.2.8), encoded by (WP_001068659.1 or SEEG9184_RS03225) or (SEEG9184_RS03225 or WP_001068659.1).
- 4-Aminobutanoate + L-arginine <-> 4-Guanidinobutanoate + Ornithine in the cytosol. L-Arginine:glycine amidinotransferase, encoded by WP_001072446.1 or WP_000130175.1 or SEEG9184_RS20905 or SEEG9184_RS03165 or SEEG9184_RS08015.
- 4-Guanidinobutanoate + Water <-> 4-Aminobutanoate + Urea in the cytosol. 4-Guanidinobutanoate amidinohydrolase, encoded by WP_001180689.1 or SEEG9184_RS04110.
- S-Adenosyl-L-methionine + proton -> S-Adenosylmethioninamine + Carbon dioxide in the cytosol. Adenosylmethionine Decarboxylase (EC 4.1.1.50), encoded by SEEG9184_RS20065.
- Allophanate + Water + 3 proton -> 2 Carbon dioxide + 2 Ammonium in the cytosol. allophanate hydrolase (EC 3.5.1.54), encoded by SEEG9184_RS17205 and SEEG9184_RS17210.
- 4-Guanidinobutanamide + Water -> 4-Guanidinobutanoate + Ammonium in the cytosol. amidase (EC 3.5.1.4), encoded by SEEG9184_RS19270 or SEEG9184_RS17615.
- Water + 2-Phenylacetamide -> Ammonium + phenylacetate in the cytosol. amidase (EC 3.5.1.4), encoded by SEEG9184_RS17615 or SEEG9184_RS19270.
- Acetamide + Water -> Acetate + Ammonium in the cytosol. amidase (EC 3.5.1.4), encoded by SEEG9184_RS19270 or SEEG9184_RS17615.
- Acrylamide + Water -> acrylate + Ammonium in the cytosol. amidase (EC 3.5.1.4), encoded by SEEG9184_RS17615 or SEEG9184_RS19270.
- L-arginine + Water -> L-citrulline + Ammonium in the cytosol. Arginine deiminase (EC 3.5.3.6), encoded by (SEEG9184_RS21670 or SEEG9184_RS21675) or (SEEG9184_RS21675 or SEEG9184_RS21670).
- L-arginine + proton -> agmatinium(2+) + Carbon dioxide in the cytosol. arginine decarboxylase (EC 4.1.1.19), encoded by SEEG9184_RS22445 or SEEG9184_RS05390 or (WP_001278576.1 or WP_000978691.1).
- agmatinium(2+) + Water -> Putrescine + Urea in the cytosol. agmatinase (EC 3.5.3.11), encoded by SEEG9184_RS05440 or WP_000105553.1.
- Putrescine + Spermidine <-> trimethylenediaminium + Homospermidine in the cytosol. Spermidine:putrescine 4-aminobutyltransferase, encoded by WP_000197207.1 or SEEG9184_RS03095 or SEEG9184_RS01115.
- 2 Putrescine <-> Homospermidine + Ammonium in the cytosol. Putrescine:putrescine 4-aminobutyltransferase (ammonia-forming), encoded by WP_000197207.1 or SEEG9184_RS03095 or SEEG9184_RS01115.
- 2-Oxoglutarate + Putrescine -> 4-Aminobutanal + L-glutamate in the cytosol. Putrescine Transaminase (EC 2.6.1.29), encoded by WP_001576371.1 or SEEG9184_RS04695.
- L-arginine <-> D-arginine in the cytosol. Arginine racemase, encoded by SEEG9184_RS03740 or SEEG9184_RS08485.
- L-arginine + Succinyl-CoA -> Coenzyme A + proton + N2-Succinyl-L-arginine in the cytosol. Arginine succinyltransferase (EC 2.3.1.109), encoded by SEEG9184_RS11555.
- 2 Water + 2 proton + N2-Succinyl-L-arginine -> Carbon dioxide + 2 Ammonium + N2-Succinyl-L-ornithine in the cytosol. Succinylarginine dihydrolase (EC 2.6.1.69), encoded by (WP_000123936.1 or SEEG9184_RS11565) or (SEEG9184_RS21670 or SEEG9184_RS21675).
- 2-Oxoglutarate + N2-Succinyl-L-ornithine -> L-glutamate + N2-Succinyl-L-glutamate 5-semialdehyde in the cytosol. Succinylornithine transaminase (EC 2.6.1.81), encoded by SEEG9184_RS11550.
- Water + Nicotinamide adenine dinucleotide + N2-Succinyl-L-glutamate 5-semialdehyde -> 2 proton + Nicotinamide adenine dinucleotide - reduced + N2-Succinyl-L-glutamate in the cytosol. Succinylglutamic semialdehyde dehydrogenase (EC 1.2.1.71), encoded by SEEG9184_RS11560.
- Water + N2-Succinyl-L-glutamate -> L-glutamate + Succinate in the cytosol. Succinylglutamate desuccinylase (EC 3.5.1.96), encoded by (WP_000368441.1 or SEEG9184_RS11570) or (WP_000368441.1 or SEEG9184_RS11570).
- ATP + Carbon dioxide + Ammonium <-> ADP + Carbamoyl phosphate + 2 proton in the cytosol. Carbamate kinase (EC 2.7.2.2), encoded by SEEG9184_RS21680 or WP_000855344.1 or WP_000428751.1 or SEEG9184_RS18105.
- N(2)-acetyl-L-ornithine + Carbamoyl phosphate -> N-Acetyl-L-citrulline + hydrogenphosphate in the cytosol. N-acetylornithine carbamoyltransferase (EC 2.1.3.9), encoded by SEEG9184_RS05450 or WP_000098652.1 or WP_000593035.1 or SEEG9184_RS08010 or WP_000087321.1.
- creatinine + Water + proton <-> N-Methylhydantoin + Ammonium in the cytosol. Creatinine iminohydrolase, encoded by WP_001176284.1 or SEEG9184_RS13695.
- 1,5-Diaminopentane + Water + O2 -> 5-Aminopentanal + Hydrogen peroxide + Ammonium in the cytosol. Diamine oxidase, encoded by WP_001094307.1.
- 2-Oxoglutarate + erythro-4-hydroxy-L-glutamate(1-) -> 4-hydroxy-2-oxoglutarate(2-) + L-glutamate in the cytosol. L-Erythro-4-Hydroxyglutamate:2-Oxoglutarate Aminotransferase (EC 2.6.1.1), encoded by WP_000462653.1 or SEEG9184_RS16125 or SEEG9184_RS03135.
- 4-hydroxy-2-oxoglutarate(2-) <-> glyoxylate + Pyruvate in the cytosol. 2-dehydro-3-deoxy-phosphogluconate aldolase (EC 4.1.2.14), encoded by ((SEEG9184_RS14920 or SEEG9184_RS21775 or SEEG9184_RS21770 or SEEG9184_RS00350) and SEEG9184_RS14920) or (SEEG9184_RS00350 or SEEG9184_RS21775 or SEEG9184_RS21770 or SEEG9184_RS14920).
- gamma-glutamyl-gamma-butyraldehyde + Water + Nicotinamide adenine dinucleotide phosphate <-> gamma-glutamyl-gamma aminobutyric acid + 2 proton + Nicotinamide adenine dinucleotide phosphate - reduced in the cytosol. gamma-glutamyl-gamma aminobutyric acid dehydrogenase (EC 1.2.1.-), encoded by WP_000799943.1 or SEEG9184_RS01550.
- gamma-glutamyl-gamma-butyraldehyde + Water + Nicotinamide adenine dinucleotide <-> gamma-glutamyl-gamma aminobutyric acid + 2 proton + Nicotinamide adenine dinucleotide - reduced in the cytosol. Gamma-glutamyl-gamma aminobutyric acid dehydrogenase, NAD (EC 1.2.1.-), encoded by WP_000799943.1 or SEEG9184_RS01550.
- ATP + Reduced glutathione + Spermidine -> ADP + Glutathionylspermidine + proton + hydrogenphosphate in the cytosol. Glutathionylspermidine synthetase (EC 6.3.1.8), encoded by WP_000442833.1.
- S-Adenosyl-L-methionine + [Myeline basic protein] L-arginine <-> S-Adenosyl-L-homocysteine + proton + [Myeline basic protein] N(omega)-methyl-L-arginine in the cytosol. S-Adenosyl-L-methionine:[myelin-basic-protein]-arginine N-omega methyltransferase, encoded by WP_000095957.1.
- Water + N-methylputrescinium(2+) + O2 -> 4-Methylaminobutanal + Hydrogen peroxide + Ammonium in the cytosol. N-Methylputrescine Hydrolase, encoded by WP_001094307.1.
- 5-Methylthioadenosine + Water -> 5-Methylthio-D-ribose + Adenine in the cytosol. methylthioadenosine nucleosidase (EC 3.2.2.16), encoded by SEEG9184_RS19840 and SEEG9184_RS19840.
- Nicotinamide adenine dinucleotide phosphate + L-proline <-> 1-Pyrroline-5-carboxylate + 2 proton + Nicotinamide adenine dinucleotide phosphate - reduced in the cytosol. L-ProlineNADP+ 5-oxidoreductase (EC 1.5.1.2), encoded by WP_000412192.1 or SEEG9184_RS18860.
- Nicotinamide adenine dinucleotide + L-proline -> 1-Pyrroline-5-carboxylate + 2 proton + Nicotinamide adenine dinucleotide - reduced in the cytosol. L-ProlineNAD+ 5-Oxidoreductase (EC 1.5.1.2, 1.5.99.8), encoded by SEEG9184_RS18860 or WP_000412192.1.
- Flavin adenine dinucleotide oxidized + L-proline -> 1-Pyrroline-5-carboxylate + Flavin adenine dinucleotide reduced + proton in the cytosol. Proline Dehydrogenase (EC 1.5.-.-, 1.5.99.8), encoded by SEEG9184_RS15740.
- trans-4-hydroxy-L-proline + Flavin adenine dinucleotide oxidized <-> L-1-Pyrroline-3-hydroxy-5-carboxylate + Flavin adenine dinucleotide reduced + proton in the cytosol. Proline dehydrogenase (trans-4-Hydroxy-L-proline) (EC 1.5.99.8), encoded by SEEG9184_RS15740.
- Acetyl-CoA + Spermidine -> N(1)-acetylspermidinium(2+) + Coenzyme A + proton in the cytosol. Spermidine acetyltransferase (EC 2.3.1.57), encoded by SEEG9184_RS12590 or WP_000199997.1.
- Acetyl-CoA + Spermidine -> Coenzyme A + proton + N(8)-acetylspermidinium(2+) in the cytosol. Spermidine acetyltransferase (N8) (EC 2.3.1.57, 2.6.1.29), encoded by SEEG9184_RS12590 or WP_000199997.1.

Genes: SEEG9184_RS18700, WP_001180689.1, SEEG9184_RS04110, WP_001068659.1, SEEG9184_RS03225, SEEG9184_RS05450, WP_000098652.1, WP_000593035.1, SEEG9184_RS08010, WP_000087321.1, 685040.3.4379_7.peg, SEEG9184_RS20065, SEEG9184_RS05440, WP_000105553.1, SEEG9184_RS17205, SEEG9184_RS17210, SEEG9184_RS19270, SEEG9184_RS17615, WP_001072446.1, WP_000130175.1, SEEG9184_RS20905, SEEG9184_RS03165, SEEG9184_RS08015, SEEG9184_RS21670, SEEG9184_RS21675, SEEG9184_RS22445, SEEG9184_RS05390, WP_001278576.1, WP_000978691.1, SEEG9184_RS03740, SEEG9184_RS08485, SEEG9184_RS11555, SEEG9184_RS21680, WP_000855344.1, WP_000428751.1, SEEG9184_RS18105, WP_001176284.1, SEEG9184_RS13695, WP_001094307.1, SEEG9184_RS14920, SEEG9184_RS21775, SEEG9184_RS21770, SEEG9184_RS00350, WP_000462653.1, SEEG9184_RS16125, SEEG9184_RS03135, 685040.3.2313.peg, WP_000799943.1, SEEG9184_RS01550, 685040.3.2312.peg, WP_000442833.1, WP_000095957.1, SEEG9184_RS19840, 685040.3.4378.peg, WP_000412192.1, SEEG9184_RS18860, SEEG9184_RS15740, WP_000197207.1, SEEG9184_RS03095, SEEG9184_RS01115, WP_001576371.1, SEEG9184_RS04695, WP_000123936.1, SEEG9184_RS11565, WP_000368441.1, SEEG9184_RS11570, SEEG9184_RS11560, SEEG9184_RS11550, SEEG9184_RS12590, WP_000199997.1